Cardiolipin Biosynthesis CL(14:1(9Z)/15:0/15:0/24:0) (SMP0009859, PW010717)

Organism: Saccharomyces cerevisiae
Category: Metabolite Pathway / Metabolic

Reactions and transport:
1. Hydrogen Ion + Glycerone phosphate + NADPH => NADP + Glycerol 3-phosphate
2. (2E)-Hexadecenoyl-CoA + Glycerol 3-phosphate => Coenzyme A + 1-palmitoylglycerol 3-phosphate; catalysed by Glycerol-3-phosphate O-acyltransferase (GPT2, SCT1)
3. Palmityl-CoA + 1-palmitoylglycerol 3-phosphate => Coenzyme A + PA(14:1(9Z)/15:0); catalysed by oleoyl-CoA: lysophosphatidate acyltransferase (LOA1, ALE1, TGL4, SLC1, TGL5)
4. Transport: PA(14:1(9Z)/15:0) [Endoplasmic Reticulum] => PA(14:1(9Z)/15:0) [Mitochondrial Outer Membrane]; transporter: ERMES COMPLEX (MMM1, MDM12, MDM10, MDM34)
5. Transport: PA(14:1(9Z)/15:0) [Mitochondrial Outer Membrane] => PA(14:1(9Z)/15:0) [Inner Membrane]; transporter: Ups1/Mdm35p heterodimer (UPS1, MDM35)
6. Cytidine triphosphate + Hydrogen Ion + PA(14:1(9Z)/15:0) => CDP-DG(14:1(9Z)/15:0) + Pyrophosphate; catalysed by Phosphatidate cytidylyltransferase (CDS1, TAM41); EC 2.7.7.41
7. CDP-DG(14:1(9Z)/15:0) + Glycerol 3-phosphate => Cytidine monophosphate + PGP(16:0/16:0) + Hydrogen Ion; catalysed by CDP-diacylglycerol--glycerol-3-phosphate 3-phosphatidyltransferase (PGS1); EC 2.7.8.5
8. Water + PGP(16:0/16:0) => PG(16:0/16:0) + Phosphate; catalysed by Phosphatidylglycerophosphatase GEP4, mitochondrial (GEP4); EC 3.1.3.27
9. CDP-DG(15:0/24:0) + PG(16:0/16:0) => Cytidine monophosphate + CL(14:1(9Z)/15:0/15:0/24:0) + Hydrogen Ion; catalysed by Cardiolipin synthase (CMP-forming) (CRD1); EC 2.7.8.41
10. CL(14:1(9Z)/15:0/15:0/24:0) => CL(14:1(9Z)/15:0/15:0/24:0) (the change is not specified)
11. CL(14:1(9Z)/15:0/15:0/24:0) => 1-MLCL(0:0/15:0/15:0/24:0); catalysed by lipase Cldp1 (CENPK1137D_3078)
12. 1-MLCL(0:0/15:0/15:0/24:0) => 2-MLCL(15:0/15:0/24:0/0:0)
13. 2-MLCL(15:0/15:0/24:0/0:0) => 2-MLCL(15:0/15:0/24:0/0:0) (the change is not specified)
14. 2-MLCL(15:0/15:0/24:0/0:0) => CL(14:1(9Z)/15:0/15:0/24:0); catalysed by transacylase Taz1p (CENPK1137D_1833)

Proteins:
Glycerol-3-phosphate O-acyltransferase 2 (GPT2, P36148); Glycerol-3-phosphate O-acyltransferase 1 (SCT1, P32784); acyl-CoA:lyso-phospholipid acyltransferase (ALE1, Q08548); Probable 1-acyl-sn-glycerol-3-phosphate acyltransferase (SLC1, P33333); Lipase 4 (TGL4, P36165); Lysophosphatidic acid:oleoyl-CoA acyltransferase 1 (LOA1, Q06508); Lipase 5 (TGL5, Q12043); CDP-diacylglycerol--glycerol-3-phosphate 3-phosphatidyltransferase (PGS1, P25578); Phosphatidate cytidylyltransferase, mitochondrial (TAM41, P53230); Phosphatidylglycerophosphatase GEP4, mitochondrial (GEP4, P38812); Protein UPS1, mitochondrial (UPS1, Q05776); Mitochondrial distribution and morphology protein 34 (MDM34, P53083); Phosphatidate cytidylyltransferase (CDS1, P38221); Mitochondrial distribution and morphology protein 35 (MDM35, O60200); Maintenance of mitochondrial morphology protein 1 (MMM1, P41800); Mitochondrial distribution and morphology protein 10 (MDM10, P18409); Mitochondrial distribution and morphology protein 12 (MDM12, Q92328); Cardiolipin synthase (CMP-forming) (CRD1, Q07560); lipase Cldp1 (CENPK1137D_3078, N1P9W4); transacylase Taz1p (CENPK1137D_1833, N1NWI7)

Metabolites:
(2E)-Hexadecenoyl-CoA; 1-MLCL(0:0/15:0/15:0/24:0); 1-palmitoylglycerol 3-phosphate; 2-MLCL(15:0/15:0/24:0/0:0); CDP-DG(14:1(9Z)/15:0); CDP-DG(15:0/24:0); CL(14:1(9Z)/15:0/15:0/24:0); Coenzyme A; Cytidine monophosphate; Cytidine triphosphate; Glycerol 3-phosphate; Glycerone phosphate; Hydrogen Ion; NADP; NADPH; PA(14:1(9Z)/15:0); PG(16:0/16:0); PGP(16:0/16:0); Palmityl-CoA; Phosphate; Pyrophosphate; Water

Summary:
The biosynthesis of cardiolipin (CL) begins in the endoplasmic reticulum. Glycerone phosphate interacts with an NADPH resulting in the release of NADP and glycerol 3-phosphate. Glycerol 3-phosphate reacts with glycerol-3-phosphate O-acyltransferase resulting in the release of 1-acyl-sn-glycerol 3-phosphate (lysophosphatidic acid or LysoPA). The resulting compound reacts with an acyl-CoA via lysophosphatidate acyltransferase, resulting in the release of a phosphatidic acid (PA or 1,2-diacyl-sn-glycerol 3-phosphate). Phosphatidic acid is transported to the mitochondrial outer membrane. Once in, it gets transported into the mitochondrial inner membrane. The phosphatidic acid reacts with cytidine triphosphate through a phosphatidate cytidyltransferase resulting in the release of a CDP-diacylglycerol (CDP-DG). The resulting compound reacts with a glycerol 3-phosphate through a CDP-diacylglycerol-glycerol-3-phosphate 3-phosphatidyltransferase resulting in the release of cytidine monophosphate and phosphatidylglycerophosphate (PGP). PGP reacts with phosphatidylglycerophosphatase GEP4 resulting in the release of phosphatidylglycerol (PG). PG reacts with a CDP-DG through a cardiolipin synthase resulting in the release of CL and cytidine monophosphate. Cardiolipin remodelling begins with the removal of an acyl chain to form 1-monolysocardiolipin (1-MLCL) via the lipase Cld1p. This is followed by the enzyme Taz1p transferring an acyl chain from a phospholipid (e.g. phosphatidylcholine) to reform cardiolipin.

References:
PMID 8196651, PMID 7961476, PMID 15210723, PMID 7476212, PMID 8789261, PMID 9169874, PMID 11544256, PMID 8196765, PMID 24374639, PMID 7608137, PMID 1332308, PMID 8972579, PMID 8203164